Fatty Acid Degradation in an organism or community that the file does not name
Subsystem of Automatically generated model for Zebrafish-Muscle-dko - Zebrafish-Muscle-dko (SimonLammmm/ad-pd-retinoid), a genome-scale metabolic model of an organism or community that the file does not name. It holds 7 reactions.
The model file names no subsystems; reactions are grouped by the subsystem or pathway that their identifiers have in BiGG, VMH, KEGG or MetaCyc, so a group may be only a fragment of its pathway.

- FAD [mitochondrial matrix] + Palmitoyl-CoA (n-C16:0CoA) [membrane] -> FADH2 [mitochondrial matrix] + Trans-Hexadec-2-enoyl-CoA [mitochondrial matrix]. Palmitoyl-CoA:oxygen 2-oxidoreductase [mitochondria] (EC 1.3.99.13, 1.3.99.3), no gene assigned. KEGG R01279.
- FAD [mitochondrial matrix] + Palmitoyl-CoA (n-C16:0CoA) [membrane] -> FADH2 [mitochondrial matrix] + Trans-Hexadec-2-enoyl-CoA [mitochondrial matrix]. Palmitoyl-CoA:oxygen 2-oxidoreductase [mitochondrial inner membrane] (EC 1.3.99.3), no gene assigned. KEGG R01279.
- FAD + Octanoyl-CoA (n-C8:0CoA) -> FADH2 + Trans-Oct-2-enoyl-CoA in the mitochondrial matrix. Octanoyl-CoA:oxygen 2-oxidoreductase [mitochondria] (EC 1.3.99.13, 1.3.99.3), no gene assigned. KEGG R03777.
- FAD + Dodecanoyl-CoA (n-C12:0CoA) -> FADH2 + Trans-Dodec-2-enoyl-CoA in the mitochondrial matrix. Lauroyl-CoA:(acceptor) 2,3-oxidoreductase [mitochondria] (EC 1.3.99.13, 1.3.99.3), no gene assigned. KEGG R03857.
- FAD [mitochondrial matrix] + Tetradecanoyl-CoA (n-C14:0CoA) [membrane] -> FADH2 [mitochondrial matrix] + Trans-Tetradec-2-enoyl-CoA [membrane]. Tetradecanoyl-CoA:(acceptor) 2,3-oxidoreductase [mitochondria] (EC 1.3.99.13, 1.3.99.3), no gene assigned. KEGG R03990.
- FAD + Hexanoyl-CoA (n-C6:0CoA) -> FADH2 + Trans-Hex-2-enoyl-CoA in the mitochondrial matrix. Hexanoyl-CoA:(acceptor) 2,3-oxidoreductase [mitochondria] (EC 1.3.99.13, 1.3.99.3, 1.3.8.1), no gene assigned. KEGG R04751.
- FAD + Decanoyl-CoA (n-C10:0CoA) -> FADH2 + Trans-Dec-2-enoyl-CoA in the mitochondrial matrix. Decanoyl-CoA:(acceptor) 2,3-oxidoreductase [mitochondria] (EC 1.3.99.13, 1.3.99.3), no gene assigned. KEGG R04754.